EMBL GEMs Enterococcus faecalis 13 SD W 01: Glyoxylate Metabolism
Organism: Enterococcus faecalis 13 SD W 01
3 reactions and 2 genes.
The model file names no subsystems; reactions are grouped by the subsystem or pathway that their identifiers have in BiGG, VMH, KEGG or MetaCyc, so a group may be only a fragment of its pathway.

reaction | equation | compartment | EC | gene rule | PMID
GLYCK: Glycerate kinase | ATP + (R)-Glycerate => 3-Phospho-D-glycerate + ADP + H+ | cytosol | 2.7.1.31 | WP_016624429.1 | -
GLYCLTDx: Glycolate dehydrogenase (NAD) | Glyoxylate + H+ + Nicotinamide adenine dinucleotide - reduced => Glycolate + Nicotinamide adenine dinucleotide | cytosol | 1.1.1.79 | WP_034862129.1 | -
GLYCLTDy: Glycolate dehydrogenase (NADP) | Glyoxylate + H+ + Nicotinamide adenine dinucleotide phosphate - reduced => Glycolate + Nicotinamide adenine dinucleotide phosphate | cytosol | 1.1.1.79 | WP_034862129.1 | -